A KEGG organism pathway
Organism: Pseudomonas monsensis (Prokaryotes > Bacteria > other Gammaproteobacteria > Pseudomonas) (part 3 of 9)
Derived from the reference map by orthology, which does not show that the pathway is active here.

Reaction sequence 17 (genes listed for only part of it):
(6) (S)-2-Hydroxyglutarate <=> 2-Oxoglutarate. Reaction R12217. No gene is listed for this step.
(7) From the product of step 4: Glutarate <=> Glutaryl-CoA. Glutarate + Succinyl-CoA <=> Glutaryl-CoA + Succinate (R13035, EC 2.8.3.-). Catalysed by glutaryl-CoA transferase: HV782_001630.
(8) Glutaryl-CoA <=> Crotonoyl-CoA. Glutaryl-CoA + Electron-transferring flavoprotein <=> Crotonoyl-CoA + Reduced electron-transferring flavoprotein + CO2 (R02488, EC 1.3.8.6). Catalysed by glutaryl-CoA dehydrogenase: HV782_001625.
(9) Crotonoyl-CoA <=> (S)-3-Hydroxybutanoyl-CoA. Reaction R03026 (HV782_015575, HV782_009780, fadB), as in step 26 of reaction sequence 2.
(10) (S)-3-Hydroxybutanoyl-CoA <=> Acetoacetyl-CoA. Reaction R01975 (HV782_009780, fadB), as in step 27 of reaction sequence 2.
(11) Acetoacetyl-CoA <=> Acetyl-CoA. Reaction R00238 (HV782_004275, HV782_009775, HV782_011700, HV782_015585, fadA, HV782_020910), as in step 28 of reaction sequence 2.

Reaction sequence 18:
(1) Oxaloacetate + Propanoyl-CoA <=> 2-Methylcitrate. 2-Methylcitrate + CoA <=> Propanoyl-CoA + Oxaloacetate + H2O (R00931, EC 2.3.3.5). Catalysed by 2-methylcitrate synthase: prpC.
(2) 2-Methylcitrate <=> 2-Methyl-trans-aconitate. 2-Methylcitrate <=> 2-Methyl-trans-aconitate + H2O (R11263, EC 4.2.1.117). Catalysed by 2-methylcitrate dehydratase (2-methyl-trans-aconitate forming): acnD (HV782_010005).
(3) 2-Methyl-trans-aconitate <=> (Z)-But-2-ene-1,2,3-tricarboxylate (R11264, EC 5.3.3.-). Catalysed by 2-methylaconitate isomerase: prpF (HV782_010010).
  Alternative to steps 2-3: 2-Methylcitrate <=> (Z)-But-2-ene-1,2,3-tricarboxylate. 2-Methylcitrate <=> (Z)-But-2-ene-1,2,3-tricarboxylate + H2O (R04424, EC 4.2.1.79). Catalysed by 2-methylcitrate dehydratase: prpD (HV782_010015).
(4) (Z)-But-2-ene-1,2,3-tricarboxylate <=> (2S,3R)-3-Hydroxybutane-1,2,3-tricarboxylate. (2S,3R)-3-Hydroxybutane-1,2,3-tricarboxylate <=> (Z)-But-2-ene-1,2,3-tricarboxylate + H2O (R04425, EC 4.2.1.99). Catalysed by aconitate hydratase 2 / 2-methylisocitrate dehydratase: acnB; aconitate hydratase A / 2-methylisocitrate dehydratase: acnA.
(5) (2S,3R)-3-Hydroxybutane-1,2,3-tricarboxylate <=> Succinate. (2S,3R)-3-Hydroxybutane-1,2,3-tricarboxylate <=> Pyruvate + Succinate (R00409, EC 4.1.3.30). Catalysed by isocitrate/methylisocitrate lyase: aceA (HV782_018420); methylisocitrate lyase: prpB (HV782_009995).
(6) Succinate <=> Fumarate. Reaction R02164 (sdhA, HV782_009090, sdhC, sdhD), as in step 8 of reaction sequence 3.
(7) Fumarate <=> (S)-Malate. Reaction R01082 (HV782_022770, HV782_005300, HV782_020895), as in step 9 of reaction sequence 3.
(8) (S)-Malate <=> Oxaloacetate. Reaction R00361 (mqo), as in step 10 of reaction sequence 3.

Reaction sequence 19:
(1) ADP <=> dADP. dADP + Thioredoxin disulfide + H2O <=> Thioredoxin + ADP (R02017, EC 1.17.4.1). Catalysed by ribonucleoside-diphosphate reductase alpha chain: HV782_021670; ribonucleoside-diphosphate reductase beta chain: HV782_021955.
(2) dADP <=> dATP. ATP + dADP <=> ADP + dATP (R01137, EC 2.7.4.6). Catalysed by nucleoside-diphosphate kinase: ndk (HV782_023695).
(3) New starting compound: GDP <=> dGDP. dGDP + Thioredoxin disulfide + H2O <=> GDP + Thioredoxin (R02019, EC 1.17.4.1). Catalysed by ribonucleoside-diphosphate reductase alpha chain: HV782_021670; ribonucleoside-diphosphate reductase beta chain: HV782_021955.
(4) dGDP <=> dGTP. ATP + dGDP <=> ADP + dGTP (R01857, EC 2.7.4.6). Catalysed by nucleoside-diphosphate kinase: ndk.
(5) New starting compound: CDP <=> dCDP. dCDP + Thioredoxin disulfide + H2O <=> Thioredoxin + CDP (R02024, EC 1.17.4.1). Catalysed by ribonucleoside-diphosphate reductase alpha chain: HV782_021670; ribonucleoside-diphosphate reductase beta chain: HV782_021955.
(6) dCDP <=> dCTP. ATP + dCDP <=> ADP + dCTP (R02326, EC 2.7.4.6). Catalysed by nucleoside-diphosphate kinase: ndk.
(7) New starting compound: UDP <=> dUDP. dUDP + Thioredoxin disulfide + H2O <=> Thioredoxin + UDP (R02018, EC 1.17.4.1). Catalysed by ribonucleoside-diphosphate reductase alpha chain: HV782_021670; ribonucleoside-diphosphate reductase beta chain: HV782_021955.
(8) dUDP <=> dUTP. ATP + dUDP <=> ADP + dUTP (R02331, EC 2.7.4.6). Catalysed by nucleoside-diphosphate kinase: ndk.

Reaction sequence 20:
(1) Oxaloacetate <=> Phosphoenolpyruvate. ATP + Oxaloacetate <=> ADP + Phosphoenolpyruvate + CO2 (R00341, EC 4.1.1.49). Catalysed by phosphoenolpyruvate carboxykinase (ATP): HV782_002370.
(2) Phosphoenolpyruvate <=> 2-Phospho-D-glycerate. 2-Phospho-D-glycerate <=> Phosphoenolpyruvate + H2O (R00658, EC 4.2.1.11). Catalysed by enolase 1/2/3: eno (HV782_006675).
(3) 2-Phospho-D-glycerate <=> 3-Phospho-D-glycerate (R01518, EC 5.4.2.12). Catalysed by 2,3-bisphosphoglycerate-independent phosphoglycerate mutase: gpmI (HV782_002715).
(4) 3-Phospho-D-glycerate <=> 3-Phospho-D-glyceroyl phosphate. ATP + 3-Phospho-D-glycerate <=> ADP + 3-Phospho-D-glyceroyl phosphate (R01512, EC 2.7.2.3). Catalysed by phosphoglycerate kinase: HV782_027155.
(5) 3-Phospho-D-glyceroyl phosphate <=> D-Glyceraldehyde 3-phosphate. D-Glyceraldehyde 3-phosphate + Orthophosphate + NAD+ <=> 3-Phospho-D-glyceroyl phosphate + NADH + H+ (R01061, EC 1.2.1.12). Catalysed by glyceraldehyde 3-phosphate dehydrogenase (phosphorylating): HV782_019760, gap (HV782_022350).
(6) D-Glyceraldehyde 3-phosphate <=> Glycerone phosphate (R01015, EC 5.3.1.1). Catalysed by triosephosphate isomerase (TIM): tpiA (HV782_004900).
(7) Glycerone phosphate + D-Glyceraldehyde 3-phosphate <=> D-Fructose 1,6-bisphosphate. D-Fructose 1,6-bisphosphate <=> Glycerone phosphate + D-Glyceraldehyde 3-phosphate (R01068, EC 4.1.2.13). Catalysed by fructose-bisphosphate aldolase, class II: fba (HV782_027140).
(8) D-Fructose 1,6-bisphosphate <=> D-Fructose 6-phosphate. D-Fructose 1,6-bisphosphate + H2O <=> D-Fructose 6-phosphate + Orthophosphate (R00762, EC 3.1.3.11). Catalysed by fructose-1,6-bisphosphatase I: HV782_002800.

Reaction sequence 21:
(1) L-Glutamyl-tRNA(Glu) <=> (S)-4-Amino-5-oxopentanoate. Reaction R04109 (hemA), as in step 2 of reaction sequence 8.
(2) (S)-4-Amino-5-oxopentanoate <=> 5-Aminolevulinate. Reaction R02272 (hemL), as in step 3 of reaction sequence 8.
(3) 5-Aminolevulinate <=> Porphobilinogen. Reaction R00036 (hemB), as in step 4 of reaction sequence 8.
(4) Porphobilinogen <=> Hydroxymethylbilane. Reaction R00084 (hemC), as in step 5 of reaction sequence 8.
(5) Hydroxymethylbilane <=> Uroporphyrinogen III. Reaction R03165 (HV782_028230), as in step 6 of reaction sequence 8.
(6) Uroporphyrinogen III <=> Precorrin 2. 2 S-Adenosyl-L-methionine + Uroporphyrinogen III <=> 2 S-Adenosyl-L-homocysteine + Precorrin 2 (R03194, EC 2.1.1.107). Catalysed by uroporphyrin-III C-methyltransferase / precorrin-2 dehydrogenase / sirohydrochlorin ferrochelatase: cysG (HV782_018310); uroporphyrin-III C-methyltransferase: cobA (HV782_010080); uroporphyrin-III C-methyltransferase: HV782_028225.
(7) Precorrin 2 <=> Sirohydrochlorin. Precorrin 2 + NAD+ <=> Sirohydrochlorin + NADH + H+ (R03947, EC 1.3.1.76). Catalysed by uroporphyrin-III C-methyltransferase / precorrin-2 dehydrogenase / sirohydrochlorin ferrochelatase: cysG.
(8) Sirohydrochlorin <=> Siroheme. Siroheme + 2 H+ <=> Fe2+ + Sirohydrochlorin (R02864, EC 4.99.1.4). Catalysed by uroporphyrin-III C-methyltransferase / precorrin-2 dehydrogenase / sirohydrochlorin ferrochelatase: cysG.

Reaction sequence 22:
(1) GTP <=> Formamidopyrimidine nucleoside triphosphate. Reaction R00428 (folE, HV782_000770), as in step 1 of reaction sequence 4.
(2) Formamidopyrimidine nucleoside triphosphate <=> 2,5-Diaminopyrimidine nucleoside triphosphate. Reaction R05046 (folE, HV782_000770), as in step 2 of reaction sequence 4.
(3) 2,5-Diaminopyrimidine nucleoside triphosphate <=> 2,5-Diamino-6-(5'-triphosphoryl-3',4'-trihydroxy-2'-oxopentyl)-amino-4-oxopyrimidine. Reaction R05048 (folE, HV782_000770), as in step 3 of reaction sequence 4.
(4) 2,5-Diamino-6-(5'-triphosphoryl-3',4'-trihydroxy-2'-oxopentyl)-amino-4-oxopyrimidine <=> 7,8-Dihydroneopterin 3'-triphosphate. Reaction R04639 (folE, HV782_000770), as in step 4 of reaction sequence 4.
(5) 7,8-Dihydroneopterin 3'-triphosphate <=> 6-Carboxy-5,6,7,8-tetrahydropterin. 7,8-Dihydroneopterin 3'-triphosphate + H2O <=> 6-Carboxy-5,6,7,8-tetrahydropterin + Acetaldehyde + Triphosphate (R09959, EC 4.1.2.50). Catalysed by 6-pyruvoyltetrahydropterin/6-carboxytetrahydropterin synthase: queD (HV782_019365).
(6) 6-Carboxy-5,6,7,8-tetrahydropterin <=> 7-Carboxy-7-carbaguanine. 6-Carboxy-5,6,7,8-tetrahydropterin <=> 7-Carboxy-7-carbaguanine + Ammonia (R10002, EC 4.3.99.3). Catalysed by 7-carboxy-7-deazaguanine synthase: queE (HV782_022475).
(7) 7-Carboxy-7-carbaguanine <=> 7-Cyano-7-carbaguanine. 2 ATP + Ammonia + 7-Carboxy-7-carbaguanine <=> 2 AMP + 2 Diphosphate + 7-Cyano-7-carbaguanine (R09978, EC 6.3.4.20). Catalysed by 7-cyano-7-deazaguanine synthase: queC (HV782_008470), queC (HV782_022470).
(8) 7-Cyano-7-carbaguanine <=> 7-Aminomethyl-7-carbaguanine. 7-Aminomethyl-7-carbaguanine + 2 NADP+ <=> 7-Cyano-7-carbaguanine + 2 NADPH + 2 H+ (R07605, EC 1.7.1.13). Catalysed by 7-cyano-7-deazaguanine reductase: queF (HV782_019700).

Reaction sequence 23:
(1) Phosphoenolpyruvate + D-Erythrose 4-phosphate <=> 2-Dehydro-3-deoxy-D-arabino-heptonate 7-phosphate. Phosphoenolpyruvate + D-Erythrose 4-phosphate + H2O <=> 2-Dehydro-3-deoxy-D-arabino-heptonate 7-phosphate + Orthophosphate (R01826, EC 2.5.1.54). Catalysed by 3-deoxy-7-phosphoheptulonate synthase: HV782_013565, HV782_020395, HV782_020485.
(2) 2-Dehydro-3-deoxy-D-arabino-heptonate 7-phosphate <=> 3-Dehydroquinate. 2-Dehydro-3-deoxy-D-arabino-heptonate 7-phosphate <=> 3-Dehydroquinate + Orthophosphate (R03083, EC 4.2.3.4). Catalysed by 3-dehydroquinate synthase: aroB (HV782_003095).
(3) 3-Dehydroquinate <=> 3-Dehydroshikimate. 3-Dehydroquinate <=> 3-Dehydroshikimate + H2O (R03084, EC 4.2.1.10). Catalysed by 3-dehydroquinate dehydratase II: aroQ (HV782_004100), aroQ (HV782_025275).
(4) 3-Dehydroshikimate <=> Shikimate. Shikimate + NADP+ <=> 3-Dehydroshikimate + NADPH + H+ (R02413, EC 1.1.1.25). Catalysed by shikimate dehydrogenase: aroE (HV782_001150), HV782_019015.
(5) Shikimate <=> Shikimate 3-phosphate. ATP + Shikimate <=> ADP + Shikimate 3-phosphate (R02412, EC 2.7.1.71). Catalysed by shikimate kinase: aroK (HV782_003090).
(6) Shikimate 3-phosphate <=> 5-O-(1-Carboxyvinyl)-3-phosphoshikimate. Phosphoenolpyruvate + Shikimate 3-phosphate <=> Orthophosphate + 5-O-(1-Carboxyvinyl)-3-phosphoshikimate (R03460, EC 2.5.1.19). Catalysed by cyclohexadieny/prephenate dehydrogenase / 3-phosphoshikimate 1-carboxyvinyltransferase: HV782_020805.
(7) 5-O-(1-Carboxyvinyl)-3-phosphoshikimate <=> Chorismate. 5-O-(1-Carboxyvinyl)-3-phosphoshikimate <=> Chorismate + Orthophosphate (R01714, EC 4.2.3.5). Catalysed by chorismate synthase: aroC (HV782_009690).

Reaction sequence 24:
(1) D-Erythrose 4-phosphate <=> 4-Phospho-D-erythronate. D-Erythrose 4-phosphate + NAD+ + H2O <=> 4-Phospho-D-erythronate + NADH + H+ (R01825, EC 1.2.1.72). Catalysed by D-erythrose 4-phosphate dehydrogenase: epd (HV782_027160).
(2) 4-Phospho-D-erythronate <=> 2-Oxo-3-hydroxy-4-phosphobutanoate. 4-Phospho-D-erythronate + NAD+ <=> 2-Oxo-3-hydroxy-4-phosphobutanoate + NADH + H+ (R04210, EC 1.1.1.290). Catalysed by erythronate-4-phosphate dehydrogenase: pdxB (HV782_019870).
(3) 2-Oxo-3-hydroxy-4-phosphobutanoate <=> O-Phospho-4-hydroxy-L-threonine. O-Phospho-4-hydroxy-L-threonine + 2-Oxoglutarate <=> 2-Oxo-3-hydroxy-4-phosphobutanoate + L-Glutamate (R05085, EC 2.6.1.52). Catalysed by phosphoserine aminotransferase: serC (HV782_020820).
(4) O-Phospho-4-hydroxy-L-threonine <=> 2-Amino-3-oxo-4-phosphonooxybutyrate. O-Phospho-4-hydroxy-L-threonine + NAD+ <=> 2-Amino-3-oxo-4-phosphonooxybutyrate + NADH + H+ (R05681, EC 1.1.1.262). Catalysed by 4-hydroxythreonine-4-phosphate dehydrogenase: pdxA (HV782_026520).
(5) 2-Amino-3-oxo-4-phosphonooxybutyrate <=> 3-Amino-2-oxopropyl phosphate. 2-Amino-3-oxo-4-phosphonooxybutyrate <=> 3-Amino-2-oxopropyl phosphate + CO2 (R07406, EC 1.1.1.262). Catalysed by 4-hydroxythreonine-4-phosphate dehydrogenase: pdxA.
(6) 3-Amino-2-oxopropyl phosphate <=> Pyridoxine phosphate. 3-Amino-2-oxopropyl phosphate + 1-Deoxy-D-xylulose 5-phosphate <=> Pyridoxine phosphate + Orthophosphate + 2 H2O (R05838, EC 2.6.99.2). Catalysed by pyridoxine 5-phosphate synthase: pdxJ (HV782_006045).
(7) Pyridoxine phosphate <=> Pyridoxal phosphate. Pyridoxine phosphate + Oxygen <=> Hydrogen peroxide + Pyridoxal phosphate (R00278, EC 1.4.3.5). Catalysed by pyridoxamine 5'-phosphate oxidase: pdxH (HV782_007205).

Reaction sequence 25:
(1) Betaine <=> N,N-Dimethylglycine. Betaine + NADH + H+ + Oxygen <=> N,N-Dimethylglycine + NAD+ + Formaldehyde + H2O (R13016, EC 1.14.13.251). Catalysed by glycine betaine monooxygenase A: gbcA (HV782_026915); glycine betaine monooxygenase B: gbcB (HV782_026910).
(2) N,N-Dimethylglycine <=> Sarcosine. N,N-Dimethylglycine + 2 Oxidized ferredoxin + H2O <=> Sarcosine + Formaldehyde + 2 Reduced ferredoxin + 2 H+ (R13028, EC 1.5.7.3). Catalysed by N,N-dimethylglycine/sarcosine dehydrogenase: dgcA (HV782_026950); N,N-dimethylglycine/sarcosine dehydrogenase ferredoxin subunit: dgcB (HV782_026945); N,N-dimethylglycine/sarcosine catabolism electron transfer flavoprotein subunit alpha: HV782_026940; N,N-dimethylglycine/sarcosine catabolism electron transfer flavoprotein subunit beta: HV782_026935.
(3) Sarcosine <=> Glycine. Sarcosine + H2O + Oxygen <=> Glycine + Formaldehyde + Hydrogen peroxide (R00610, EC 1.5.3.1). Catalysed by sarcosine oxidase, subunit alpha: HV782_026870; sarcosine oxidase, subunit beta: HV782_026880; sarcosine oxidase, subunit delta: HV782_026875; sarcosine oxidase, subunit gamma: HV782_026865. Alternatively: Sarcosine + Tetrahydrofolate + Oxygen <=> Glycine + 5,10-Methylenetetrahydrofolate + Hydrogen peroxide (R12967, EC 1.5.3.24). Catalysed by sarcosine oxidase, subunit alpha: HV782_026870; sarcosine oxidase, subunit beta: HV782_026880; sarcosine oxidase, subunit delta: HV782_026875; sarcosine oxidase, subunit gamma: HV782_026865. Alternatively: Sarcosine + 2 Oxidized ferredoxin + H2O <=> Glycine + Formaldehyde + 2 Reduced ferredoxin + 2 H+ (R13029, EC 1.5.7.3). Catalysed by N,N-dimethylglycine/sarcosine dehydrogenase: dgcA; N,N-dimethylglycine/sarcosine dehydrogenase ferredoxin subunit: dgcB; N,N-dimethylglycine/sarcosine catabolism electron transfer flavoprotein subunit alpha: HV782_026940; N,N-dimethylglycine/sarcosine catabolism electron transfer flavoprotein subunit beta: HV782_026935.
(4) Glycine <=> L-Serine. 5,10-Methylenetetrahydrofolate + Glycine + H2O <=> Tetrahydrofolate + L-Serine (R00945, EC 2.1.2.1). Catalysed by glycine hydroxymethyltransferase: HV782_008455, HV782_025160, HV782_026885.
(5) L-Serine <=> Pyruvate. L-Serine <=> Pyruvate + Ammonia (R00220, EC 4.3.1.17, 4.3.1.19). Catalysed by L-serine dehydratase: HV782_005665, HV782_022440, HV782_027025; threonine dehydratase: ilvA (HV782_014395), ilvA (HV782_027725).

Reaction sequence 26:
(1) D-Fructose 6-phosphate <=> D-Glucosamine 6-phosphate. L-Glutamine + D-Fructose 6-phosphate <=> L-Glutamate + D-Glucosamine 6-phosphate (R00768, EC 2.6.1.16). Catalysed by glutamine---fructose-6-phosphate transaminase (isomerizing): glmS (HV782_000920), HV782_006100.
(2) D-Glucosamine 6-phosphate <=> alpha-D-Glucosamine 1-phosphate. alpha-D-Glucosamine 1-phosphate <=> D-Glucosamine 6-phosphate (R02060, EC 5.4.2.10). Catalysed by phosphoglucosamine mutase: glmM (HV782_004895).
(3) alpha-D-Glucosamine 1-phosphate <=> N-Acetyl-alpha-D-glucosamine 1-phosphate. Acetyl-CoA + alpha-D-Glucosamine 1-phosphate <=> CoA + N-Acetyl-alpha-D-glucosamine 1-phosphate (R05332, EC 2.3.1.157). Catalysed by bifunctional UDP-N-acetylglucosamine pyrophosphorylase / glucosamine-1-phosphate N-acetyltransferase: glmU (HV782_000930).
(4) N-Acetyl-alpha-D-glucosamine 1-phosphate <=> UDP-N-acetyl-alpha-D-glucosamine. UTP + N-Acetyl-alpha-D-glucosamine 1-phosphate <=> Diphosphate + UDP-N-acetyl-alpha-D-glucosamine (R00416, EC 2.7.7.23). Catalysed by bifunctional UDP-N-acetylglucosamine pyrophosphorylase / glucosamine-1-phosphate N-acetyltransferase: glmU.
(5) UDP-N-acetyl-alpha-D-glucosamine <=> UDP-N-acetyl-3-(1-carboxyvinyl)-D-glucosamine. Phosphoenolpyruvate + UDP-N-acetyl-alpha-D-glucosamine <=> UDP-N-acetyl-3-(1-carboxyvinyl)-D-glucosamine + Orthophosphate (R00660, EC 2.5.1.7). Catalysed by UDP-N-acetylglucosamine 1-carboxyvinyltransferase: murA (HV782_005400).
(6) UDP-N-acetyl-3-(1-carboxyvinyl)-D-glucosamine <=> UDP-N-acetylmuramate. UDP-N-acetylmuramate + NAD+ <=> UDP-N-acetyl-3-(1-carboxyvinyl)-D-glucosamine + NADH + H+ (R03191, EC 1.3.1.98). Catalysed by UDP-N-acetylmuramate dehydrogenase: murB (HV782_021270). Alternatively: UDP-N-acetylmuramate + NADP+ <=> UDP-N-acetyl-3-(1-carboxyvinyl)-D-glucosamine + NADPH + H+ (R03192, EC 1.3.1.98). Catalysed by UDP-N-acetylmuramate dehydrogenase: murB.

Reaction sequence 27:
(1) Chorismate <=> Anthranilate. Chorismate + Ammonia <=> Anthranilate + Pyruvate + H2O (R00985, EC 4.1.3.27). Catalysed by anthranilate synthase component I: trpE (HV782_026440); anthranilate synthase component II: HV782_026430. Alternatively: Chorismate + L-Glutamine <=> Anthranilate + Pyruvate + L-Glutamate (R00986, EC 4.1.3.27). Catalysed by anthranilate synthase component I: trpE; anthranilate synthase component II: HV782_026430.
(2) Anthranilate <=> N-(5-Phospho-D-ribosyl)anthranilate. N-(5-Phospho-D-ribosyl)anthranilate + Diphosphate <=> Anthranilate + 5-Phospho-alpha-D-ribose 1-diphosphate (R01073, EC 2.4.2.18). Catalysed by anthranilate phosphoribosyltransferase: trpD (HV782_026425).
(3) N-(5-Phospho-D-ribosyl)anthranilate <=> 1-(2-Carboxyphenylamino)-1-deoxy-D-ribulose 5-phosphate (R03509, EC 5.3.1.24). Catalysed by phosphoribosylanthranilate isomerase: HV782_010740.
(4) 1-(2-Carboxyphenylamino)-1-deoxy-D-ribulose 5-phosphate <=> Indoleglycerol phosphate. 1-(2-Carboxyphenylamino)-1-deoxy-D-ribulose 5-phosphate <=> Indoleglycerol phosphate + CO2 + H2O (R03508, EC 4.1.1.48). Catalysed by indole-3-glycerol phosphate synthase: trpC (HV782_026420).
(5) Indoleglycerol phosphate <=> L-Tryptophan. L-Serine + Indoleglycerol phosphate <=> L-Tryptophan + D-Glyceraldehyde 3-phosphate + H2O (R02722, EC 4.2.1.20). Catalysed by tryptophan synthase alpha chain: trpA (HV782_001560); tryptophan synthase beta chain: trpB (HV782_001555).

Reaction sequence 28:
(1) L-Glutamate <=> N-Acetyl-L-glutamate. Acetyl-CoA + L-Glutamate <=> CoA + N-Acetyl-L-glutamate (R00259, EC 2.3.1.1). Catalysed by glutamate N-acetyltransferase / amino-acid N-acetyltransferase: argJ (HV782_022610); amino-acid N-acetyltransferase: argA (HV782_027905).
(2) N-Acetyl-L-glutamate <=> N-Acetyl-L-glutamate 5-phosphate. ATP + N-Acetyl-L-glutamate <=> ADP + N-Acetyl-L-glutamate 5-phosphate (R02649, EC 2.7.2.8). Catalysed by acetylglutamate kinase: argB (HV782_000145).
(3) N-Acetyl-L-glutamate 5-phosphate <=> N-Acetyl-L-glutamate 5-semialdehyde. N-Acetyl-L-glutamate 5-semialdehyde + Orthophosphate + NADP+ <=> N-Acetyl-L-glutamate 5-phosphate + NADPH + H+ (R03443, EC 1.2.1.38). Catalysed by N-acetyl-gamma-glutamyl-phosphate reductase: argC (HV782_026365).
(4) N-Acetyl-L-glutamate 5-semialdehyde <=> N-Acetylornithine. N-Acetylornithine + 2-Oxoglutarate <=> N-Acetyl-L-glutamate 5-semialdehyde + L-Glutamate (R02283, EC 2.6.1.11). Catalysed by acetylornithine/N-succinyldiaminopimelate aminotransferase: HV782_023840, HV782_026665.
(5) N-Acetylornithine <=> L-Ornithine. N-Acetylornithine + H2O <=> Acetate + L-Ornithine (R00669, EC 3.5.1.16). Catalysed by acetylornithine deacetylase: argE (HV782_012575), argE (HV782_027910). Alternatively: N-Acetylornithine + L-Glutamate <=> L-Ornithine + N-Acetyl-L-glutamate (R02282, EC 2.3.1.35). Catalysed by glutamate N-acetyltransferase / amino-acid N-acetyltransferase: argJ.

Reaction sequence 29:
(1) Uracil <=> 5,6-Dihydrouracil. 5,6-Dihydrouracil + NAD+ <=> Uracil + NADH + H+ (R00977, EC 1.3.1.1). Catalysed by dihydropyrimidine dehydrogenase (NAD+) subunit PreT: HV782_017855; dihydropyrimidine dehydrogenase (NAD+) subunit PreA: preA (HV782_017860).
(2) 5,6-Dihydrouracil <=> 3-Ureidopropionate. 5,6-Dihydrouracil + H2O <=> 3-Ureidopropionate (R02269, EC 3.5.2.2). Catalysed by dihydropyrimidinase: hydA (HV782_017850).
(3) 3-Ureidopropionate <=> beta-Alanine. 3-Ureidopropionate + H2O <=> beta-Alanine + CO2 + Ammonia (R00905, EC 3.5.1.6). Catalysed by beta-ureidopropionase / N-carbamoyl-L-amino-acid hydrolase: HV782_017840.
(4) New starting compound: Thymine <=> (R)-5,6-Dihydrothymine. (R)-5,6-Dihydrothymine + NAD+ <=> Thymine + NADH + H+ (R11026, EC 1.3.1.1). Catalysed by dihydropyrimidine dehydrogenase (NAD+) subunit PreT: HV782_017855; dihydropyrimidine dehydrogenase (NAD+) subunit PreA: preA.
(5) (R)-5,6-Dihydrothymine <=> (R)-3-Ureidoisobutyrate. (R)-5,6-Dihydrothymine + H2O <=> (R)-3-Ureidoisobutyrate (R03055, EC 3.5.2.2). Catalysed by dihydropyrimidinase: hydA.
(6) (R)-3-Ureidoisobutyrate <=> (R)-3-Amino-2-methylpropanoate. (R)-3-Ureidoisobutyrate + H2O <=> (R)-3-Amino-2-methylpropanoate + CO2 + Ammonia (R04666, EC 3.5.1.6). Catalysed by beta-ureidopropionase / N-carbamoyl-L-amino-acid hydrolase: HV782_017840.

Reaction sequence 30:
(1) L-Aspartate <=> 4-Phospho-L-aspartate. Reaction R00480 (HV782_021855), as in step 1 of reaction sequence 10.
(2) 4-Phospho-L-aspartate <=> L-Aspartate 4-semialdehyde. Reaction R02291 (asd), as in step 2 of reaction sequence 10.
(3) L-Aspartate 4-semialdehyde <=> L-Homoserine. L-Homoserine + NAD+ <=> L-Aspartate 4-semialdehyde + NADH + H+ (R01773, EC 1.1.1.3). Catalysed by homoserine dehydrogenase: HV782_006210. Alternatively: L-Homoserine + NADP+ <=> L-Aspartate 4-semialdehyde + NADPH + H+ (R01775, EC 1.1.1.3). Catalysed by homoserine dehydrogenase: HV782_006210.
(4) L-Homoserine <=> O-Phospho-L-homoserine. ATP + L-Homoserine <=> ADP + O-Phospho-L-homoserine (R01771, EC 2.7.1.39). Catalysed by phosphoserine / homoserine phosphotransferase: thrH (HV782_009965); homoserine kinase type II: HV782_001320.
(5) O-Phospho-L-homoserine <=> L-Threonine. O-Phospho-L-homoserine + H2O <=> L-Threonine + Orthophosphate (R01466, EC 4.2.3.1). Catalysed by threonine synthase: thrC (HV782_006215).

Reaction sequence 31:
(1) UDP-glucose <=> UDP-glucuronate. UDP-glucose + H2O + 2 NAD+ <=> UDP-glucuronate + 2 NADH + 2 H+ (R00286, EC 1.1.1.22). Catalysed by UDPglucose 6-dehydrogenase: HV782_011445, HV782_015500.
(2) UDP-glucuronate <=> UDP-L-Ara4O. UDP-glucuronate + NAD+ <=> UDP-L-Ara4O + CO2 + NADH + H+ (R07658, EC 1.1.1.305). Catalysed by UDP-4-amino-4-deoxy-L-arabinose formyltransferase / UDP-glucuronic acid dehydrogenase (UDP-4-keto-hexauronic acid decarboxylating): arnA (HV782_015475).
(3) UDP-L-Ara4O <=> UDP-L-Ara4N. UDP-L-Ara4O + L-Glutamate <=> UDP-L-Ara4N + 2-Oxoglutarate (R07659, EC 2.6.1.87). Catalysed by UDP-4-amino-4-deoxy-L-arabinose-oxoglutarate aminotransferase: arnB (HV782_015465).
(4) UDP-L-Ara4N <=> UDP-L-Ara4FN. 10-Formyltetrahydrofolate + UDP-L-Ara4N <=> Tetrahydrofolate + UDP-L-Ara4FN (R07660, EC 2.1.2.13). Catalysed by UDP-4-amino-4-deoxy-L-arabinose formyltransferase / UDP-glucuronic acid dehydrogenase (UDP-4-keto-hexauronic acid decarboxylating): arnA.
(5) UDP-L-Ara4FN <=> Undecaprenyl phosphate alpha-L-Ara4FN. UDP-L-Ara4FN + di-trans,poly-cis-Undecaprenyl phosphate <=> Undecaprenyl phosphate alpha-L-Ara4FN + UDP (R07661, EC 2.4.2.53). Catalysed by undecaprenyl-phosphate 4-deoxy-4-formamido-L-arabinose transferase: arnC (HV782_015470).
(6) Undecaprenyl phosphate alpha-L-Ara4FN <=> Undecaprenyl phosphate alpha-L-Ara4N. Undecaprenyl phosphate alpha-L-Ara4FN + H2O <=> Undecaprenyl phosphate alpha-L-Ara4N + Formate (R07662, EC 3.5.1.-). Catalysed by undecaprenyl phosphate-alpha-L-ara4FN deformylase: HV782_015480.

Reaction sequence 32:
(1) UDP <=> dUDP. Reaction R02018 (HV782_021670, HV782_021955), as in step 7 of reaction sequence 19.
(2) dUDP <=> dUTP. Reaction R02331 (ndk), as in step 8 of reaction sequence 19.
(3) dUTP <=> dUMP. dUTP + H2O <=> dUMP + Diphosphate (R02100, EC 3.6.1.23). Catalysed by dUTP diphosphatase: dut (HV782_000135).
(4) dUMP <=> dTMP. dUMP + 5,10-Methylenetetrahydrofolate <=> Dihydrofolate + dTMP (R02101, EC 2.1.1.45). Catalysed by thymidylate synthase: HV782_027685.
(5) dTMP <=> dTDP. ATP + dTMP <=> ADP + dTDP (R02094, EC 2.7.4.9). Catalysed by dTMP kinase: tmk (HV782_021175).
(6) dTDP <=> dTTP. ATP + dTDP <=> ADP + dTTP (R02093, EC 2.7.4.6). Catalysed by nucleoside-diphosphate kinase: ndk.

Reaction sequence 33 (genes listed for only part of it):
(1) AMP <=> IMP. Reaction R00181. No gene is listed for this step.
(2) IMP <=> Inosine. IMP + H2O <=> Inosine + Orthophosphate (R01126, EC 3.1.3.5, 3.1.3.-). Catalysed by 5'-nucleotidase: HV782_020465; 5'/3'-nucleotidase: surE (HV782_006715); GMP/IMP 5'-nucleotidase: yrfG (HV782_002430).
(3) From the substrate of step 1: AMP <=> Adenosine. AMP + H2O <=> Adenosine + Orthophosphate (R00183, EC 3.1.3.5). Catalysed by 5'-nucleotidase: HV782_020465; 5'/3'-nucleotidase: surE.
(4) Adenosine <=> Inosine. Adenosine + H2O <=> Inosine + Ammonia (R01560, EC 3.5.4.4). Catalysed by purine-nucleoside/S-methyl-5'-thioadenosine phosphorylase / adenosine deaminase: pgeF.
(5) Inosine <=> Hypoxanthine. Inosine + Orthophosphate <=> Hypoxanthine + alpha-D-Ribose 1-phosphate (R01863, EC 2.4.2.1). Catalysed by purine-nucleoside/S-methyl-5'-thioadenosine phosphorylase / adenosine deaminase: pgeF; purine/pyrimidine-nucleoside phosphorylase: HV782_020205.
(6) Hypoxanthine <=> Xanthine. Hypoxanthine + NAD+ + H2O <=> Xanthine + NADH + H+ (R01768, EC 1.17.1.4). Catalysed by xanthine dehydrogenase YagR molybdenum-binding subunit: HV782_017805; xanthine dehydrogenase YagS FAD-binding subunit: HV782_017800; xanthine dehydrogenase small subunit: xdhA (HV782_010175); xanthine dehydrogenase large subunit: xdhB (HV782_010170); xanthine dehydrogenase YagT iron-sulfur-binding subunit: paoA (HV782_017795).
(7) Xanthine <=> Urate. Xanthine + NAD+ + H2O <=> Urate + NADH + H+ (R02103, EC 1.17.1.4). Catalysed by xanthine dehydrogenase YagR molybdenum-binding subunit: HV782_017805; xanthine dehydrogenase YagS FAD-binding subunit: HV782_017800; xanthine dehydrogenase small subunit: xdhA; xanthine dehydrogenase large subunit: xdhB; xanthine dehydrogenase YagT iron-sulfur-binding subunit: paoA.

Reaction sequence 34:
(1) IMP <=> Xanthosine 5'-phosphate. IMP + NAD+ + H2O <=> Xanthosine 5'-phosphate + NADH + H+ (R01130, EC 1.1.1.205). Catalysed by IMP dehydrogenase: guaB (HV782_023605).
(2) Xanthosine 5'-phosphate <=> GMP. ATP + Xanthosine 5'-phosphate + Ammonia <=> AMP + Diphosphate + GMP (R01230, EC 6.3.5.2). Catalysed by GMP synthase (glutamine-hydrolysing): guaA (HV782_023600). Alternatively: ATP + Xanthosine 5'-phosphate + L-Glutamine + H2O <=> AMP + Diphosphate + GMP + L-Glutamate (R01231, EC 6.3.5.2). Catalysed by GMP synthase (glutamine-hydrolysing): guaA.
(3) GMP <=> GDP. ATP + GMP <=> ADP + GDP (R00332, EC 2.7.4.8). Catalysed by guanylate kinase: gmk (HV782_000175).
(4) GDP <=> GTP. ATP + GDP <=> ADP + GTP (R00330, EC 2.7.4.6). Catalysed by nucleoside-diphosphate kinase: ndk.

Reaction sequence 35:
(1) UMP <=> UDP. ATP + UMP <=> ADP + UDP (R00158, EC 2.7.4.22). Catalysed by uridylate kinase: pyrH (HV782_006585).
(2) UDP <=> UTP. ATP + UDP <=> ADP + UTP (R00156, EC 2.7.4.6). Catalysed by nucleoside-diphosphate kinase: ndk.
(3) UTP <=> CTP. ATP + UTP + Ammonia <=> ADP + Orthophosphate + CTP (R00571, EC 6.3.4.2). Catalysed by CTP synthase: HV782_006665. Alternatively: ATP + UTP + L-Glutamine + H2O <=> ADP + Orthophosphate + CTP + L-Glutamate (R00573, EC 6.3.4.2). Catalysed by CTP synthase: HV782_006665.
(4) CTP <=> CDP. ATP + CDP <=> ADP + CTP (R00570, EC 2.7.4.6). Catalysed by nucleoside-diphosphate kinase: ndk.

Reaction sequence 36:
(1) L-Tyrosine <=> 3-(4-Hydroxyphenyl)pyruvate. L-Tyrosine + 2-Oxoglutarate <=> 3-(4-Hydroxyphenyl)pyruvate + L-Glutamate (R00734, EC 2.6.1.1, 2.6.1.57, 2.6.1.9). Catalysed by aspartate aminotransferase: HV782_008510; histidinol-phosphate aminotransferase: hisC; aromatic-amino-acid transaminase: HV782_010605.
(2) 3-(4-Hydroxyphenyl)pyruvate <=> Homogentisate. 3-(4-Hydroxyphenyl)pyruvate + Oxygen <=> Homogentisate + CO2 (R02521, EC 1.13.11.27). Catalysed by 4-hydroxyphenylpyruvate dioxygenase: hppD (HV782_014245).
(3) Homogentisate <=> 4-Maleylacetoacetate. Homogentisate + Oxygen <=> 4-Maleylacetoacetate (R02519, EC 1.13.11.5). Catalysed by homogentisate 1,2-dioxygenase: hmgA (HV782_005615).
(4) 4-Maleylacetoacetate <=> 4-Fumarylacetoacetate (R03181, EC 5.2.1.2). Catalysed by maleylacetoacetate isomerase: maiA (HV782_005625).
(5) 4-Fumarylacetoacetate <=> Acetoacetate + Fumarate. Acetoacetate + Fumarate <=> 4-Fumarylacetoacetate + H2O (R01364, EC 3.7.1.2). Catalysed by fumarylacetoacetase: fahA (HV782_005620).

Reaction sequence 37:
(1) L-Histidine <=> Urocanate. L-Histidine <=> Urocanate + Ammonia (R01168, EC 4.3.1.3). Catalysed by histidine ammonia-lyase: HV782_002865, hutH (HV782_002870).
(2) Urocanate <=> 4-Imidazolone-5-propanoate. 4-Imidazolone-5-propanoate <=> Urocanate + H2O (R02914, EC 4.2.1.49). Catalysed by urocanate hydratase: hutU (HV782_002840).
(3) 4-Imidazolone-5-propanoate <=> N-Formimino-L-glutamate. 4-Imidazolone-5-propanoate + H2O <=> N-Formimino-L-glutamate (R02288, EC 3.5.2.7). Catalysed by imidazolonepropionase: hutI (HV782_002875).
(4) N-Formimino-L-glutamate <=> N-Formyl-L-glutamate. N-Formimino-L-glutamate + H2O <=> N-Formyl-L-glutamate + Ammonia (R02286, EC 3.5.3.13). Catalysed by formimidoylglutamate deiminase: HV782_002825.
(5) N-Formyl-L-glutamate <=> L-Glutamate. N-Formyl-L-glutamate + H2O <=> Formate + L-Glutamate (R00525, EC 3.5.1.68). Catalysed by N-formylglutamate deformylase: hutG (HV782_002880).

Reaction sequence 38:
(1) L-Aspartate <=> Iminoaspartate. L-Aspartate + Oxygen <=> Iminoaspartate + Hydrogen peroxide (R00481, EC 1.4.3.16). Catalysed by L-aspartate oxidase: nadB (HV782_007800).
(2) Iminoaspartate <=> Quinolinate. Quinolinate + 2 H2O + Orthophosphate <=> Iminoaspartate + Glycerone phosphate (R04292, EC 2.5.1.72). Catalysed by quinolinate synthase: nadA (HV782_022460).
(3) Quinolinate <=> Nicotinate D-ribonucleotide. Nicotinate D-ribonucleotide + Diphosphate + CO2 <=> Quinolinate + 5-Phospho-alpha-D-ribose 1-diphosphate (R03348, EC 2.4.2.19). Catalysed by nicotinate-nucleotide pyrophosphorylase (carboxylating): nadC (HV782_004970).
(4) Nicotinate D-ribonucleotide <=> Deamino-NAD+. ATP + Nicotinate D-ribonucleotide <=> Diphosphate + Deamino-NAD+ (R03005, EC 2.7.7.18). Catalysed by nicotinate-nucleotide adenylyltransferase: nadD (HV782_025655).
(5) Deamino-NAD+ <=> NAD+. ATP + Deamino-NAD+ + Ammonia <=> AMP + Diphosphate + NAD+ (R00189, EC 6.3.1.5). Catalysed by NAD+ synthase: nadE (HV782_003735).

Name of this pathway: Metabolic pathways - Pseudomonas monsensis
KEGG pathway pmoe01100
